1196190.3 (emmamglass/PATHGENN): Fructose and mannose metabolism
Organism: Listeria monocytogenes serotype 1/2a str. 10-1047
17 reactions and 66 genes.
The model file names no subsystems; reactions are grouped by the subsystem or pathway that their identifiers have in BiGG, VMH, KEGG or MetaCyc, so a group may be only a fragment of its pathway.
Identifiers like bcir:C2I06_15495 are KEGG genes, often of other species, which seem to stand in for this genome's matching genes.

reaction | equation | compartment | EC | gene rule | PMID
rxn15351_c: Protein-N(pai)-phosphohistidine:sugar N(pai)-phosphotransferase | beta-D-Mannose + Protein N-pros-phosphohistidine <=> D-mannose-6-phosphate + Protein histidine | cytosol | 2.7.1.69 | bcir:C2I06_15495 or lmo:lmo0784 or lmo:lmo0098 or stea:C0679_01790 or lmn:LM5578_3001 or lmo:lmo0023 or lmo:lmo0096 or bcl:ABC4073 or lje:BUE77_05605 or lmo:lmo0782 or lmo:lmo0781 or lmn:LM5578_2199 or brb:EH207_09350 or lmo:lmo0097 or lmn:LM5578_2998 or lzh:D1B17_12095 | -
rxn32684_c: D-mannose-6-phosphate aldose-ketose-isomerase | D-mannose-6-phosphate <=> 6-O-phosphonato-beta-D-fructofuranose | cytosol | 5.3.1.8 | obt:OPIT5_14900 or lmn:LM5578_2313 | -
rxn32658_c: ATP:D-fructose 6-phosphotransferase | ATP + D-Fructose <=> ADP + H+ + 6-O-phosphonato-beta-D-fructofuranose | cytosol | 2.7.1.1, 2.7.1.4 | lmo:lmo0813 | -
rxn32754_c: D-Mannose 6-phosphate 1,6-phosphomutase | D-Mannose1-phosphate <=> D-mannose-6-phosphate | cytosol | 5.4.2.8 | lmom:IJ09_06005 or lmf:LMOf2365_1901 | -
rxn06348_c: Protein-N(pai)-phosphohistidine:sugar N(pai)-phosphotransferase | D-Fructose + Protein N-pros-phosphohistidine <=> D-fructose-1-phosphate + Protein histidine | cytosol | 2.7.1.69 | lmo:lmo0358 or lmo:lmo0427 or lmn:LM5578_0392 or lmn:LM5578_0432 or lmo:lmo0400 or lmn:LM5578_2340 or lmo:lmo2136 or lmn:LM5578_0126 or lmo:lmo0631 or lmn:LM5578_2338 or lmn:LM5578_0461 or tit:Thit_2024 or lmn:LM5578_2533 or lmo:lmo0399 or gwc:GWCH70_3394 or lmn:LM5578_0459 | -
rxn38459_c: D-Fructose 1-phosphate D-glyceraldehyde-3-phosphate-lyase | D-fructose-1-phosphate <=> D-Glyceraldehyde + Glycerone-phosphate | cytosol | 4.1.2.13 | lmo:lmo2133 or lmn:LM5578_0394 or lmo:lmo2134 | -
rxn01621_c: L-Rhamnulose-1-phosphate lactaldehyde-lyase | L-Rhamnulose 1-phosphate <=> L-Lactaldehyde + Glycerone-phosphate | cytosol | 4.1.2.19 | lmn:LM5578_0011 | -
rxn31851_c: L-Fuculose-1-Phosphate Lactaldehyde-Lyase | L-Fuculose1-phosphate <=> Glycerone-phosphate + L-Lactaldehyde | cytosol | 4.1.2.17 | lmn:LM5578_2296 | -
rxn30019_c: Fructose-1-Phosphate Kinase | ATP + D-fructose-1-phosphate <=> ADP + H+ + D-fructose-1,6-bisphosphate | cytosol | 2.7.1.56 | lmn:LM5578_2534 or lmn:LM5578_2297 | -
rxn06983_c: Protein-N(pai)-phosphohistidine:sugar N(pai)-phosphotransferase | Sorbitol + Protein N-pros-phosphohistidine <=> D-mannitol-1-phosphate + Protein histidine | cytosol | 2.7.1.69 | lmo:lmo0544 or lmo:lmo0543 or lmo:lmo0542 | -
rxn06224_c: Protein-N(pai)-phosphohistidine:sugar N(pai)-phosphotransferase | D-Mannitol + Protein N-pros-phosphohistidine <=> 1-O-phosphonato-D-mannitol + Protein histidine | cytosol | 2.7.1.69 | lmo:lmo2797 or lmo:lmo2799 or dat:HRM2_08670 | -
rxn15088_c: beta-D-Fructan fructohydrolase | Levan + H2O <=> D-Fructose | cytosol | 3.2.1.80 | lpap:LBPC_0342 or lca:LSEI_0564 or lmal:LM596_10215 or cpat:CLPA_c07400 | -
rxn00634_c: D-Glucitol:NAD+ 2-oxidoreductase | NAD + Sorbitol <=> NADH + H+ + D-Fructose | cytosol | 1.1.1.124, 1.1.1.138, 1.1.1.14 | lmo:lmo2663 or lmn:LM5578_0196 or lmn:LM5578_0529 | -
rxn33633_c: Mannose-1-Phosphate Guanylyltransferase | GTP + D-Mannose1-phosphate => GDP-mannose + PPi | cytosol | 2.7.7.13 | ful:C4N20_04100 | -
rxn08113_c: D-Allose-6-Phosphate Aldose-Ketose-Isomerase | D-Allose 6-phosphate <=> Allulose 6-phosphate | cytosol | 5.3.1.- | lmom:IJ09_11365 or twi:Thewi_0157 or lmn:LM5578_0521 or lmo:lmo0345 or lmo:lmo2662 or lmn:LM5578_0816 | -
rxn15338_c: L-Rhamnose ketol-isomerase | alpha-L-Rhamnose <=> L-Rhamnulose | cytosol | 5.3.1.14 | lmn:LM5578_0010 | -
rxn02161_c: ATP:L-rhamnulose 1-phosphotransferase | ATP + L-Rhamnulose <=> ADP + H+ + L-Rhamnulose 1-phosphate | cytosol | 2.7.1.5 | lmn:LM5578_0009 | -

Genes: lmo:lmo0358, lmo:lmo0427, lmn:LM5578_0392, lmn:LM5578_0432, lmo:lmo0400, lmn:LM5578_2340, lmo:lmo2136, lmn:LM5578_0126, lmo:lmo0631, lmn:LM5578_2338, lmn:LM5578_0461, tit:Thit_2024, lmn:LM5578_2533, lmo:lmo0399, gwc:GWCH70_3394, lmn:LM5578_0459, lmn:LM5578_0011, lmo:lmo2133, lmn:LM5578_0394, lmo:lmo2134, bcir:C2I06_15495, lmo:lmo0784, lmo:lmo0098, stea:C0679_01790, lmn:LM5578_3001, lmo:lmo0023, lmo:lmo0096, bcl:ABC4073, lje:BUE77_05605, lmo:lmo0782, lmo:lmo0781, lmn:LM5578_2199, brb:EH207_09350, lmo:lmo0097, lmn:LM5578_2998, lzh:D1B17_12095, lmo:lmo0544, lmo:lmo0543, lmo:lmo0542, obt:OPIT5_14900, lmn:LM5578_2313, lmn:LM5578_2534, lmn:LM5578_2297, lmom:IJ09_06005, lmf:LMOf2365_1901, lmo:lmo2797, lmo:lmo2799, dat:HRM2_08670, lpap:LBPC_0342, lca:LSEI_0564, lmal:LM596_10215, cpat:CLPA_c07400, ful:C4N20_04100, lmo:lmo2663, lmn:LM5578_0196, lmn:LM5578_0529, lmom:IJ09_11365, twi:Thewi_0157, lmn:LM5578_0521, lmo:lmo0345, lmo:lmo2662, lmn:LM5578_0816, lmn:LM5578_0010, lmn:LM5578_2296, lmn:LM5578_0009, lmo:lmo0813